One subsystem of filtered-Reactions.tbl (DriesClose/Validation-PaRMMoSaHN), a genome-scale metabolic model of an organism or community that the file does not name: 3 reactions and 3 genes.

1. ATP:carbamate phosphotransferase, EC 2.7.2.2
   CO2 + NH3 + ATP ⇌ 2 H+ + ADP + Carbamoylphosphate  (cytosol)
   Genes: KMAKEL_12760 or KMAKEL_18955
   KEGG R00150; MetaNetX MNXR96482

2. ATP:carbamate phosphotransferase, EC 2.7.2.2
   ATP + Carbamate ⇌ ADP + Carbamoylphosphate  (cytosol)
   Genes: KMAKEL_12760 or KMAKEL_18955
   KEGG R01395; MetaNetX MNXR106966

3. Carbamoyl-phosphate:L-ornithine carbamoyltransferase, EC 2.1.3.3
   Carbamoylphosphate + Ornithine → H+ + Phosphate + Citrulline  (cytosol)
   Genes: KMAKEL_07565
   KEGG R01398; MetaNetX MNXR102137

Genes: KMAKEL_12760, KMAKEL_18955, KMAKEL_07565

Subsystem: ARGDEGRAD-PWY2